Nitrotoluene degradation - Pseudoalteromonas maricaloris SCSIO 43202
KEGG pathway pfli00633
Organism: Pseudoalteromonas maricaloris SCSIO 43202 (Prokaryotes > Bacteria > other Gammaproteobacteria > Pseudoalteromonas)
The steps and any description are KEGG's general ones. This genome's genes are matched to them by orthology.
Class: Metabolism > Xenobiotics biodegradation and metabolism

[Reactions]
* Trinitrotoluene => 4-Hydroxylamino-2,6-dinitrotoluene. Trinitrotoluene + 2 NADPH + 2 H+ <=> 4-Hydroxylamino-2,6-dinitrotoluene + 2 NADP+ + H2O (R08014, EC 1.-.-.-). Catalysed by nitroreductase / dihydropteridine reductase: CTT31_13020; N-ethylmaleimide reductase: CTT31_05190, CTT31_10940, CTT31_20910.
* Trinitrotoluene => 4-Hydroxylamino-2,6-dinitrotoluene. Trinitrotoluene + 2 NADH + 2 H+ <=> 4-Hydroxylamino-2,6-dinitrotoluene + 2 NAD+ + H2O (R08017, EC 1.-.-.-). Catalysed by nitroreductase / dihydropteridine reductase: CTT31_13020; N-ethylmaleimide reductase: CTT31_05190, CTT31_10940, CTT31_20910.
* Trinitrotoluene => 2-Hydroxylamino-4,6-dinitrotoluene. Trinitrotoluene + 2 NADH + 2 H+ <=> 2-Hydroxylamino-4,6-dinitrotoluene + 2 NAD+ + H2O (R08042, EC 1.-.-.-). Catalysed by nitroreductase / dihydropteridine reductase: CTT31_13020; N-ethylmaleimide reductase: CTT31_05190, CTT31_10940, CTT31_20910.
